77095.0 (lanl/friendlyNets): Pentose phosphate pathway
Organism: Segatella bryantii
9 reactions and 10 genes.
The model file names no subsystems; reactions are grouped by the subsystem or pathway that their identifiers have in BiGG, VMH, KEGG or MetaCyc, so a group may be only a fragment of its pathway.

reaction | equation | compartment | EC | gene rule | PMID
ATP:2-dehydro-3-deoxy-D-gluconate 6-phosphotransferase | ATP + 2-keto-3-deoxygluconate → ADP + H+ + 2-Keto-3-deoxy-6-phosphogluconate | cytosol | 2.7.1.178, 2.7.1.45 | UKK76141.1 or UKK77045.1 | -
2-dehydro-3-deoxy-D-gluconate-6-phosphate D-glyceraldehyde-3-phosphate-lyase | 2-Keto-3-deoxy-6-phosphogluconate ⇌ Pyruvate + Glyceraldehyde3-phosphate | cytosol | 4.1.2.-, 4.1.2.14 | UKK77046.1 | -
2-deoxy-D-ribose-5-phosphate acetaldehyde-lyase (D-glyceraldehyde-3-phosphate-forming) | deoxyribose-5-phosphate ⇌ Acetaldehyde + Glyceraldehyde3-phosphate | cytosol | 4.1.2.4 | UKK77194.1 | -
Sedoheptulose-7-phosphate:D-glyceraldehyde-3-phosphate glycolaldehyde transferase | Sedoheptulose7-phosphate + Glyceraldehyde3-phosphate ⇌ ribose-5-phosphate + D-Xylulose5-phosphate | cytosol | 2.2.1.1 | UKK75539.1 or UKK75164.1 or UKK75165.1 | -
D-ribose-5-phosphate aldose-ketose-isomerase | ribose-5-phosphate ⇌ D-Ribulose5-phosphate | cytosol | 5.3.1.6 | UKK75540.1 | -
D-Ribulose-5-phosphate 3-epimerase | D-Ribulose5-phosphate ⇌ D-Xylulose5-phosphate | cytosol | 5.1.3.1 | UKK76636.1 | -
ATP:D-ribose-5-phosphate diphosphotransferase | ATP + ribose-5-phosphate ⇌ AMP + H+ + PRPP | cytosol | 2.7.6.1 | UKK76771.1 | -
sedoheptulose-7-phosphate:D-glyceraldehyde-3-phosphate glyceronetransferase | D-fructose-6-phosphate + D-Erythrose4-phosphate → Glyceraldehyde3-phosphate + Sedoheptulose7-phosphate | cytosol | 2.2.1.2 | - | -
2-Deoxy-D-ribose 1-phosphate 1,5-phosphomutase | deoxyribose-1-phosphate → deoxyribose-5-phosphate | cytosol | 5.4.2.7 | - | -